AGORA2 Escherichia coli P0299917 2: Aminosugar metabolism
Organism: Escherichia coli P0299917 2
13 reactions and 14 genes.

- N-acetylneuraminate -> N-acetyl-D-mannosamine + Pyruvate in the cytosol. N-Acetylneuraminate lyase (EC 4.1.3.3), encoded by ECP02999172_RS18405.
- N-acetyl-D-mannosamine + ATP -> N-acetyl-D-mannosamine 6-phosphate(2-) + ADP + H+ in the cytosol. N-Acetyl-D-Mannosamine Kinase (EC 2.7.1.60), encoded by ECP02999172_RS18390.
- N-acetyl-D-mannosamine 6-phosphate(2-) <-> N-acetyl-D-glucosamine 6-phosphate(2-) in the cytosol. N-acetylmannosamine 6-phosphate epimerase (EC 5.1.3.9), encoded by ECP02999172_RS24660 or ECP02999172_RS18395.
- N-acetyl-D-glucosamine 6-phosphate(2-) + H2O -> Acetate + D-Glucosamine 6-phosphate in the cytosol. N-Acetylglucosamine-6-Phosphate Deacetylase (EC 3.5.1.25), encoded by ECP02999172_RS03605.
- D-Glucosamine 6-phosphate + H2O -> D-Fructose 6-phosphate + Ammonium in the cytosol. Glucosamine-6-Phosphate Deaminase (EC 3.5.99.6), encoded by ECP02999172_RS03610.
- D-Fructose 6-phosphate + L-glutamine -> D-Glucosamine 6-phosphate + L-glutamate in the cytosol. Glutamine-Fructose-6-Phosphate Transaminase (EC 2.6.1.16), encoded by 1116048.3.4148.peg.
- H2O + UDP-N-acetyl-alpha-D-glucosamine(2-) <-> N-acetyl-D-mannosamine + H+ + UDP in the cytosol. UDP-N-acetyl-D-glucosamine 2-epimerase (Hydrolysis) (EC 3.2.1.183, 5.1.3.14, 5.1.3.7), encoded by ECP02999172_RS21325.
- N-Acetyl-D-glucosamine 1-phosphate + H+ + UTP -> Diphosphate + UDP-N-acetyl-alpha-D-glucosamine(2-) in the cytosol. UDP-N-Acetylglucosamine Diphosphorylase (EC 2.7.7.23), encoded by 1116048.3.4149_5_4.peg.
- UDP-N-acetyl-alpha-D-glucosamine(2-) <-> UDP-N-acetyl-D-mannosamine in the cytosol. UDP-N-acetylglucosamine 2-epimerase (EC 5.1.3.14), encoded by ECP02999172_RS21325.
- H2O + 2 NAD+ + UDP-N-acetyl-D-mannosamine -> 3 H+ + 2 NADH + UDP-N-acetyl-D-mannosaminouronate in the cytosol. UDP-N-acetyl-D-mannosamine oxidoreductase (EC 1.1.1.336), encoded by ECP02999172_RS21330.
- UDP-N-acetyl-alpha-D-glucosamine(2-) <-> UDP-N-acetyl-D-galactosamine(2-) in the cytosol. UDP-N-Acetylglucosamine 4-Epimerase (EC 5.1.3.7), encoded by ECP02999172_RS04045 or (ECP02999172_RS04045 or ECP02999172_RS12270).
- (R)-3-Hydroxytetradecanoyl-[acyl-carrier protein] + UDP-N-acetyl-alpha-D-glucosamine(2-) <-> acyl carrier protein + UDP-3-O-(3-hydroxytetradecanoyl)-N-acetylglucosamine in the cytosol. UDP-N-acetylglucosamine acyltransferase (EC 2.3.1.129), encoded by ECP02999172_RS00895.
- Phosphoenolpyruvate + UDP-N-acetyl-alpha-D-glucosamine(2-) <-> phosphate + UDP-N-acetyl-3-O-(1-carboxyvinyl)-D-glucosamine in the cytosol. UDP-N-acetylglucosamine 1-carboxyvinyltransferase (EC 2.5.1.7), encoded by ECP02999172_RS18255.